One subsystem of Path2Models BMID000000141628, a genome-scale metabolic model of Corynebacterium diphtheriae (strain HC01): 11 reactions and 19 genes.
The model assigns no subsystems; reactions are grouped by the KEGG pathway of their KEGG reaction, so a group may be only a fragment of its pathway. Arrows are two-way because the pipeline did not curate directions.

1. D-fructose-1,6-bisphosphate D-glyceraldehyde-3-phosphate-lyase (glycerone-phosphate-forming), EC 4.1.2.13
   D-fructofuranose 1,6-bisphosphate(4-) ⇌ D-glyceraldehyde 3-phosphate + glycerone phosphate  (intracellular)
   Genes: CDHC01_1986 or MetaCyc_GHQ6_2041_MONOMER

2. D-glyceraldehyde-3-phosphate aldose-ketose-isomerase, EC 5.3.1.1
   glycerone phosphate ⇌ D-glyceraldehyde 3-phosphate  (intracellular)
   Genes: CDHC01_1236 or MetaCyc_GHQ6_1270_MONOMER

3. D-Fructose 1-phosphate D-glyceraldehyde-3-phosphate-lyase, EC 4.1.2.13
   D-glyceraldehyde + glycerone phosphate ⇌ D-fructofuranose 1-phosphate(2-)  (intracellular)
   Genes: CDHC01_1986 or MetaCyc_GHQ6_2041_MONOMER

4. ATP:D-fructose-1-phosphate 6-phosphotransferase, EC 2.7.1.56
   H(+) + D-fructofuranose 1,6-bisphosphate(4-) + ADP ⇌ ATP + D-fructofuranose 1-phosphate(2-)  (intracellular)
   Genes: CDHC01_1376 or MetaCyc_GHQ6_1416_MONOMER

5. ATP:D-fructose-6-phosphate 1-phosphotransferase, EC 2.7.1.11
   H(+) + D-fructofuranose 1,6-bisphosphate(4-) + ADP ⇌ ATP + beta-D-fructofuranose 6-phosphate(2-)  (intracellular)
   Genes: CDHC01_0998 or CDHC01_0845 or MetaCyc_GHQ6_1023_MONOMER or MetaCyc_GHQ6_1416_MONOMER

6. D-Fructose-1,6-bisphosphate 1-phosphohydrolase, EC 3.1.3.11
   H2O + D-fructofuranose 1,6-bisphosphate(4-) ⇌ beta-D-fructofuranose 6-phosphate(2-) + phosphate  (intracellular)
   Genes: CDHC01_0845 or CDHC01_0998 or MetaCyc_GHQ6_870_MONOMER

7. D-mannose-6-phosphate aldose-ketose-isomerase, EC 5.3.1.8
   beta-D-fructofuranose 6-phosphate(2-) ⇌ D-mannopyranose 6-phosphate(2-)  (intracellular)
   Genes: CDHC01_0626 or MetaCyc_GHQ6_644_MONOMER

8. D-mannose 6-phosphate 1,6-phosphomutase, EC 5.4.2.8
   alpha-D-mannose 1-phosphate(2-) ⇌ D-mannopyranose 6-phosphate(2-)  (intracellular)
   Genes: CDHC01_0227 or CDHC01_0624 or MetaCyc_GHQ6_239_MONOMER or MetaCyc_GHQ6_519_MONOMER or MetaCyc_GHQ6_642_MONOMER

9. diphosphate:D-fructose-6-phosphate 1-phosphotransferase, EC 2.7.1.90
   H(+) + D-fructofuranose 1,6-bisphosphate(4-) + phosphate ⇌ diphosphate(3-) + beta-D-fructofuranose 6-phosphate(2-)  (intracellular)
   Genes: CDHC01_0845 or CDHC01_0998 or MetaCyc_GHQ6_1023_MONOMER

10. GTP:alpha-D-mannose-1-phosphate guanylyltransferase, EC 2.7.7.13
   H(+) + GTP + alpha-D-mannose 1-phosphate(2-) ⇌ diphosphate(3-) + GDP-alpha-D-mannose  (intracellular)
   Genes: CDHC01_0620 or MetaCyc_GHQ6_638_MONOMER

11. GDP:D-mannose-1-phosphate guanylyltransferase, EC 2.7.7.22
   H(+) + GDP-alpha-D-mannose + phosphate ⇌ H(+) + GDP(2-) + alpha-D-mannose 1-phosphate(2-)  (intracellular)
   Genes: CDHC01_0620

Genes: CDHC01_1986, MetaCyc_GHQ6_2041_MONOMER, CDHC01_1236, MetaCyc_GHQ6_1270_MONOMER, CDHC01_0998, CDHC01_0845, MetaCyc_GHQ6_1023_MONOMER, MetaCyc_GHQ6_1416_MONOMER, MetaCyc_GHQ6_870_MONOMER, CDHC01_0626, MetaCyc_GHQ6_644_MONOMER, CDHC01_0227, CDHC01_0624, MetaCyc_GHQ6_239_MONOMER, MetaCyc_GHQ6_519_MONOMER, MetaCyc_GHQ6_642_MONOMER, CDHC01_0620, MetaCyc_GHQ6_638_MONOMER, CDHC01_1376

Subsystem: Fructose and mannose metabolism